Tryptophan metabolism in Nostoc sp. PCC 7107
Subsystem of Nostoc_sp__PCC_7107_net_KBase_model (jackmeersman/ComputationalBiologyResearch), a genome-scale metabolic model of Nostoc sp. PCC 7107. It holds 7 reactions and 5 genes.
The model file names no subsystems; reactions are grouped by the subsystem or pathway that their identifiers have in BiGG, VMH, KEGG or MetaCyc, so a group may be only a fragment of its pathway.

- 4 O2 + 2 3-Hydroxyanthranilate <=> 2 H2O2 + 2 H+ + 2 O2- + Cinnavalininate in the cytosol_0. Hydorogen-peroxide:hydrogen-peroxide oxidoreductase (EC 1.11.1.21, 1.11.1.6), encoded by kb|g.26316.CDS.2252.
- CO2 + 5-Hydroxykynurenamine <=> H+ + 5-Hydroxykynurenine in the cytosol_0. 5-Hydroxykynurenamine decarboxy-lyase (EC 4.1.1.28), encoded by kb|g.26316.CDS.5351 or kb|g.26316.CDS.4944.
- O2 + L-Tryptophan => H2O + CO2 + Indole-3-acetamide in the cytosol_0. L-Tryptophan:oxygen 2-oxidoreductase(decarboxylating) (EC 1.13.12.3), encoded by kb|g.26316.CDS.3496.
- L-Tryptophan + H+ => CO2 + Tryptamine in the cytosol_0. L-Tryptophan decarboxy-lyase (EC 4.1.1.105, 4.1.1.28), encoded by kb|g.26316.CDS.4944 or kb|g.26316.CDS.5351.
- H2O + NADP + 5-(2'-Formylethyl)-4,6-dihydroxypicolinate <=> NADPH + 2 H+ + 5-(2'-Carboxyethyl)-4,6-dihydroxypicolinate in the cytosol_0. rxn03366 (EC 1.2.1.-), encoded by kb|g.26316.CDS.7.
- H2O + NAD + 5-(2'-Formylethyl)-4,6-dihydroxypicolinate <=> NADH + 2 H+ + 5-(2'-Carboxyethyl)-4,6-dihydroxypicolinate in the cytosol_0. rxn03365 (EC 1.2.1.-), encoded by kb|g.26316.CDS.7.
- H+ + 5-Hydroxy-L-tryptophan <=> CO2 + Serotonin in the cytosol_0. 5-Hydroxy-L-tryptophan decarboxy-lyase (EC 4.1.1.28), encoded by kb|g.26316.CDS.5351 or kb|g.26316.CDS.4944.

Genes: kb|g.26316.CDS.2252, kb|g.26316.CDS.5351, kb|g.26316.CDS.4944, kb|g.26316.CDS.3496, kb|g.26316.CDS.7